One subsystem of BiGGr 562_28435, a genome-scale metabolic model of Escherichia coli (genome 562.28435): 9 reactions and 10 genes.

1. formyltetrahydrofolate deformylase, EC 3.5.1.10
   (6R)-10-formyltetrahydrofolate(2-) + water → formate + hydron + (6S)-5,6,7,8-tetrahydrofolate(2-)  (cytosol)
   Genes: DFLGBDMJ_00423

2. formate-tetrahydrofolate ligase, EC 6.3.4.3
   ATP(4-) + formate + (6S)-5,6,7,8-tetrahydrofolate(2-) → (6R)-10-formyltetrahydrofolate(2-) + ADP(3-) + hydrogenphosphate  (cytosol)

3. methenyltetrahydrofolate cyclohydrolase, EC 1.5.1.15, 3.5.4.9
   water + (6R)-5,10-methenyltetrahydrofolate ⇌ (6R)-10-formyltetrahydrofolate(2-) + hydron  (cytosol)
   Genes: DFLGBDMJ_01155

4. 5,10-methylenetetrahydrofolate reductase (NADH)
   2 hydron + (6R)-5,10-methylenetetrahydrofolate(2-) + NADH(2-) → 5-Methyltetrahydrofolate + NAD(1-)  (cytosol)
   Genes: DFLGBDMJ_02127

5. Glycine Cleavage System, EC 1.4.4.2, 1.8.1.4, 2.1.2.10
   glycine + NAD(1-) + (6S)-5,6,7,8-tetrahydrofolate(2-) → carbon dioxide + (6R)-5,10-methylenetetrahydrofolate(2-) + NADH(2-) + ammonium  (cytosol)
   Genes: DFLGBDMJ_03166 and DFLGBDMJ_03167 and DFLGBDMJ_01566 and DFLGBDMJ_03165

6. methylenetetrahydrofolate dehydrogenase (NADP), EC 1.5.1.5
   (6R)-5,10-methylenetetrahydrofolate(2-) + NADP(3-) ⇌ (6R)-5,10-methenyltetrahydrofolate + NADPH(4-)  (cytosol)
   Genes: DFLGBDMJ_01155

7. Aminomethyltransferase, EC 2.1.2.10
   water + (6R)-5,10-methenyltetrahydrofolate → (6S)-5-formyltetrahydrofolate(2-) + hydron  (cytosol)
   Genes: DFLGBDMJ_03568

8. Aminomethyltransferase
   (6S)-5-formyltetrahydrofolate(2-) + hydron → water + (6R)-5,10-methenyltetrahydrofolate  (cytosol)
   Genes: DFLGBDMJ_03159

9. Glycolaldehyde dehydrogenase, EC 1.2.1.21
   (Z)-1,2-ethenediol + water + NAD(1-) → glycolate + 2 hydron + NADH(2-)  (cytosol)
   Genes: DFLGBDMJ_04722

Genes: DFLGBDMJ_00423, DFLGBDMJ_03166, DFLGBDMJ_03167, DFLGBDMJ_01566, DFLGBDMJ_03165, DFLGBDMJ_01155, DFLGBDMJ_02127, DFLGBDMJ_04722, DFLGBDMJ_03568, DFLGBDMJ_03159

Subsystem: Folate Metabolism